28137.14 (emmamglass/Bacterial_Pathogens_GENRE_Database): Citrate cycle (TCA cycle)
Organism: Prevotella veroralis
5 reactions and 11 genes.
The model file names no subsystems; reactions are grouped by the subsystem or pathway that their identifiers have in BiGG, VMH, KEGG or MetaCyc, so a group may be only a fragment of its pathway.
The model names genes by KEGG entries, such as pmz:HMPREF0659_A5760. These are probably homologs, not this organism's own genes.

- CoA + Succinate + ATP <-> Succinyl-CoA + ADP + Phosphate in the cytosol. Succinate Thiokinase (EC 6.2.1.5), encoded by pmz:HMPREF0659_A5760 or pfus:ADJ77_03240.
- L-Malate <-> Fumarate + H2O in the cytosol. Fumarate Hydratase (EC 4.2.1.2), encoded by pdn:HMPREF9137_2215.
- Q + Succinate <-> QH2 + Fumarate in the cytosol. Complex_II (EC 1.3.5.1), encoded by pje:CRM71_00060 or lpd:AYR62_15515 or caba:SBC2_75270 or pdn:HMPREF9137_0599 or pje:CRM71_00055 or tped:TPE_2237.
- ATP + Pyruvate + H2CO3 -> ADP + Phosphate + Oxaloacetate + H+ in the cytosol. Pyruvic Carboxylase (EC 6.4.1.1), encoded by pje:CRM71_11340.
- NAD + L-Malate <-> NADH + Oxaloacetate + H+ in the cytosol. Malate Dehydrogenase (Nad) (EC 1.1.1.299, 1.1.1.37), encoded by pdn:HMPREF9137_0880.